Transport, Outer Membrane Porin in an organism or community that the file does not name
Subsystem of 1338 (emmaatlls/git_repository_emma), a genome-scale metabolic model of an organism or community that the file does not name. It holds 96 reactions and 4 genes.
The model file names no subsystems; reactions are grouped by the subsystem or pathway that their identifiers have in BiGG, VMH, KEGG or MetaCyc, so a group may be only a fragment of its pathway.

- Acetate [extracellular space] <=> Acetate [periplasm]. Acetate transport via diffusion (extracellular to periplasm), encoded by JHFHOD_04026 or JHFHOD_05794.
- Butyrate (n-C4:0) [extracellular space] <=> Butyrate (n-C4:0) [periplasm]. Butyrate transport via diffusion (extracellular to periplasm), encoded by JHFHOD_04026 or JHFHOD_05794.
- Calcium [extracellular space] <=> Calcium [periplasm]. Calcium (Ca+2) transport via diffusion (extracellular to periplasm) (EC 3.6.3.8), encoded by JHFHOD_04026 or JHFHOD_05794.
- Cadmium [extracellular space] <=> Cadmium [periplasm]. Cadmium (Cd+2) transport via diffusion (extracellular to periplasm), encoded by JHFHOD_04026 or JHFHOD_05794.
- Chloride [extracellular space] <=> Chloride [periplasm]. Chloride (Cl-1) transport via diffusion (extracellular to periplasm), encoded by JHFHOD_04026 or JHFHOD_05794.
- CO2 [extracellular space] <=> CO2 [periplasm]. CO2 transport via diffusion (extracellular to periplasm), encoded by JHFHOD_04026 or JHFHOD_05794 (can also be spontaneous).
- Co2+ [extracellular space] <=> Co2+ [periplasm]. Cobalt (Co+2) transport via diffusion (extracellular to periplasm), encoded by JHFHOD_04026 or JHFHOD_05794.
- Copper [extracellular space] <=> Copper [periplasm]. Copper (Cu+2) transport via diffusion (extracellular to periplasm), encoded by JHFHOD_04026 or JHFHOD_05794.
- Ethanol [extracellular space] <=> Ethanol [periplasm]. Ethanol transport via diffusion (extracellular to periplasm), encoded by JHFHOD_04026 or JHFHOD_05794.
- Fe2+ [extracellular space] <=> Fe2+ [periplasm]. Iron (II) transport via diffusion (extracellular to periplasm), encoded by JHFHOD_04026 or JHFHOD_05794.
- Iron (Fe3+) [extracellular space] <=> Iron (Fe3+) [periplasm]. Iron (III) transport via diffusion (extracellular to periplasm), encoded by JHFHOD_04026 or JHFHOD_05794.
- Formate [extracellular space] <=> Formate [periplasm]. Formate transport via diffusion (extracellular to periplasm), encoded by JHFHOD_04026 or JHFHOD_05794.
- D-Galacturonate [extracellular space] <=> D-Galacturonate [periplasm]. D-galacturonate transport via diffusion (extracellular to periplasm), encoded by JHFHOD_04026 or JHFHOD_05794.
- D-Glucuronate [extracellular space] <=> D-Glucuronate [periplasm]. D-glucuronat transport via diffusion (extracellular to periplasm), encoded by JHFHOD_04026 or JHFHOD_05794.
- Glycerol [extracellular space] <=> Glycerol [periplasm]. Glycerol transport via diffusion (extracellular to periplasm), encoded by JHFHOD_04026 or JHFHOD_05794.
- Hydrogen peroxide [extracellular space] <=> Hydrogen peroxide [periplasm]. Hydrogen peroxide transport via diffusion (external), spontaneous (no gene).
- H2O [extracellular space] <=> H2O [periplasm]. H2O transport via diffusion (extracellular to periplasm), encoded by JHFHOD_03127 or JHFHOD_04026 or JHFHOD_05794 (can also be spontaneous).
- Hydrogen [extracellular space] <=> Hydrogen [periplasm]. Hydrogen transport via diffusion (extracellular to periplasm), encoded by JHFHOD_04026 or JHFHOD_05794.
- Hypoxanthine [extracellular space] <=> Hypoxanthine [periplasm]. Hypoxanthine transport via diffusion (extracellular to periplasm), encoded by JHFHOD_04026 or JHFHOD_05794.
- H+ [extracellular space] <=> H+ [periplasm]. Proton transport via diffusion (extracellular to periplasm), encoded by JHFHOD_04026 or JHFHOD_05794.
- L-Isoleucine [extracellular space] <=> L-Isoleucine [periplasm]. L-isoleucine transport via diffusion (extracellular to periplasm), encoded by JHFHOD_04026 or JHFHOD_05794.
- Potassium [extracellular space] <=> Potassium [periplasm]. Potassium transport via diffusion (extracellular to periplasm), encoded by JHFHOD_04026 or JHFHOD_05794.
- L-Leucine [extracellular space] <=> L-Leucine [periplasm]. L-leucine transport via diffusion (extracellular to periplasm), encoded by JHFHOD_04026 or JHFHOD_05794.
- L-Lysine [extracellular space] <=> L-Lysine [periplasm]. L-lysine transport via diffusion (extracellular to periplasm), encoded by JHFHOD_04026 or JHFHOD_05794.
- Methanol [extracellular space] <=> Methanol [periplasm]. Methanol transport via diffusion (extracellular to periplasm), encoded by JHFHOD_04026 or JHFHOD_05794 (can also be spontaneous).
- Magnesium [extracellular space] <=> Magnesium [periplasm]. Magnesium (Mg+2) transport via diffusion (extracellular to periplasm), encoded by JHFHOD_02972 or JHFHOD_04026 or JHFHOD_05794.
- Manganese [extracellular space] <=> Manganese [periplasm]. Manganese (Mn+2) transport via diffusion (extracellular to periplasm), encoded by JHFHOD_04026 or JHFHOD_05794.
- Molybdate [extracellular space] <=> Molybdate [periplasm]. Molybdate transport via diffusion (extracellular to periplasm), encoded by JHFHOD_04026 or JHFHOD_05794.
- Methanesulfonate [extracellular space] <=> Methanesulfonate [periplasm]. Methanesulfonate transport via diffusion (extracellular to periplasm), encoded by JHFHOD_04026 or JHFHOD_05794.
- Sodium [extracellular space] <=> Sodium [periplasm]. Sodium transport via diffusion (extracellular to periplasm), encoded by JHFHOD_04026 or JHFHOD_05794.
- Ammonium [extracellular space] <=> Ammonium [periplasm]. Ammonia transport via diffusion (extracellular to periplasm), encoded by JHFHOD_04026 or JHFHOD_05794 (can also be spontaneous).
- Nickel [extracellular space] <=> Nickel [periplasm]. Nickel transport via diffusion (extracellular to periplasm), encoded by JHFHOD_04026 or JHFHOD_05794.
- Nitrite [extracellular space] <=> Nitrite [periplasm]. Nitrite transport via diffusion (extracellular to periplasm), encoded by JHFHOD_04026 or JHFHOD_05794.
- Nitrate [extracellular space] <=> Nitrate [periplasm]. Nitrate transport via diffusion (extracellular to periplasm), encoded by JHFHOD_04026 or JHFHOD_05794.
- O2 [extracellular space] <=> O2 [periplasm]. Oxygen transport via diffusion (extracellular to periplasm), spontaneous (no gene).
- Phosphate [extracellular space] <=> Phosphate [periplasm]. Phosphate transport via diffusion (extracellular to periplasm), encoded by JHFHOD_04026 or JHFHOD_05794.
- Propionate (n-C3:0) [extracellular space] <=> Propionate (n-C3:0) [periplasm]. Propionate transport via diffusion, encoded by JHFHOD_04026 or JHFHOD_05794.
- Pyruvate [extracellular space] <=> Pyruvate [periplasm]. Pyruvate transport via diffusion (extracellular to periplasm), encoded by JHFHOD_04026 or JHFHOD_05794.
- Sulfite [extracellular space] <=> Sulfite [periplasm]. Sulfite transport via diffusion (extracellular to periplasm), encoded by JHFHOD_04026 or JHFHOD_05794.
- Sulfate [extracellular space] <=> Sulfate [periplasm]. Sulfate transport via diffusion (extracellular to periplasm), encoded by JHFHOD_04026 or JHFHOD_05794.
- Thiosulfate [extracellular space] <=> Thiosulfate [periplasm]. Thiosulfate transport via diffusion (extracellular to periplasm), encoded by JHFHOD_04026 or JHFHOD_05794.
- L-Valine [extracellular space] <=> L-Valine [periplasm]. L-valine transport via diffusion (extracellular to periplasm), encoded by JHFHOD_04026 or JHFHOD_05794.
- Zinc [extracellular space] <=> Zinc [periplasm]. Zinc (Zn+2) transport via diffusion (extracellular to periplasm), encoded by JHFHOD_04026 or JHFHOD_05794.
Boundary reactions, extracellular space, both ways: 5-Dehydro-D-gluconate; 2-Oxoglutarate; N-Acetyl-D-glucosamine(anhydrous)N-Acetylmuramic acid; L-Arabinose; L-Arginine; L-Asparagine; Arsenite; Cellobiose; Chloramphenicol; L-Carnitine; Hydrogen cyanide; Cytidine; 1,5-Diaminopentane; Deoxyguanosine; Deoxyinosine; Doxorubicin; Ethanolamine; D-Fructose; L-Fucose; Fusidic acid; D-Galactarate; D-Galactose; L-Glutamine; Guanosine; L-Histidine; L-Homoserine; L-Idonate; Indole; L-alanine-L-glutamate; L-Lyxose; L-Methionine; NMN; Ornithine; Phenethylamine; L-Proline; Pseudouridine; Putrescine; D-Ribose; L-Rhamnose; Salmochelin-SX; Selenate; L-Serine; Shikimate; Selenite; Thiocyanate; Thymidine; Thiamin; L-Threonine; Thymine; Trehalose; Tetracycline; Xanthosine; D-Xylose.

Genes: JHFHOD_04026, JHFHOD_05794, JHFHOD_03127, JHFHOD_02972